Glycine, serine, alanine, and threonine metabolism in Homo sapiens (part 2 of 2)
Subsystem of Male whole body metabolic reconstruction, Harvetta. (Digital-Metabolic-Twin-Centre/gpuGEM), a genome-scale metabolic model of Homo sapiens. It holds 412 reactions and 30 genes.

- NAD + Dihydrolipoamide ⇌ Hydrogen Ion + NADH + Lipoamide in the mitochondrion. "Glycine-Cleavage Complex (Lipoamide), Mitochondrial" (EC 1.8.1.-, 1.8.1.4), encoded by AMT and DLD and GLDC and GCSH.
- Hydrogen Ion + Glycine + Succinyl-CoA → CoA + CO2 + 5-Aminolevulinic acid in the mitochondrion. 5-Aminolevulinate Synthase (EC 2.3.1.37), encoded by ALAS2 or GCAT or ALAS1 or ALAS1.
- Hydrogen Ion + L-2-Amino-3-oxobutanoic acid → CO2 + Aminoacetone in the mitochondrion. "L-2-Amino-3-Oxobutanoate Decarboxylation, Mitochondrial (Spontaneous)" (EC 1.1.1.381), no gene assigned.
- Isovaleryl-CoA + Glycine ⇌ Hydrogen Ion + CoA + Isovalerylglycine in the mitochondrion. Glycine N-Acyltransferase (EC 2.3.1.13), encoded by GLYAT.
- 2-Methylbutyryl-CoA + Glycine ⇌ Hydrogen Ion + CoA + 2-Methylbutyrylglycine in the mitochondrion. Glycine N-Acyltransferase, encoded by GLYAT.
- Isobutyryl-CoA + Glycine ⇌ Hydrogen Ion + CoA + Isobutyrylglycine in the mitochondrion. Glycine N-Acyltransferase, encoded by GLYAT.
- Acetyl-CoA + Glycine ⇌ CoA + L-2-Amino-3-oxobutanoic acid in the mitochondrion. Glycine C-Acetyltransferase (EC 2.3.1.29, 2.3.1.37), encoded by GCAT.
- Oxygen + H2O + Sarcosine → Hydrogen peroxide + Glycine + Formaldehyde in the compartment x. "Sarcosine Oxidase, Peroxisomal" (EC 1.5.3.1), encoded by PIPOX.
- Acetyl-CoA + Glycine → Hydrogen Ion + CoA + Acetyl-Glycine in the mitochondrion. Acetylation of Glycine, no gene assigned.
- Acetyl-CoA + L-Homoserine → Hydrogen Ion + CoA + Acetylhomoserine in the mitochondrion. Acetylation of Homoserine, no gene assigned.
- L-Serine + Tetrahydrofolic acid ⇌ H2O + Glycine + "5,10-Methylene-THF" in the cytosol. "Glycine Hydroxymethyltransferase, Reversible" (EC 2.1.2.1), encoded by SHMT2 or SHMT1.
- S-Adenosylmethionine + Glycine → Hydrogen Ion + S-Adenosylhomocysteine + Sarcosine in the cytosol. Glycine N-Methyltransferase (EC 2.1.1.156, 2.1.1.162, 2.1.1.20), encoded by GNMT.
- Hydrogen Ion + NADPH + Formaldehyde + Sarcosine ⇌ H2O + NADP + Dimethylglycine in the cytosol. "N, N-Dimethylglycine:Electron-Transfer Flavoprotein Oxidoreductase (Demethylating)" (EC 1.5.8.4), encoded by PDPR or DMGDH.
- L-Threonine → Ammonia + 2-Ketobutyric acid in the cytosol. L-Threonine Deaminase (EC 4.3.1.19), encoded by SDS or SDSL.
- Oxygen + Glycolic acid → Hydrogen peroxide + Glyoxylic acid in the cytosol. Glycolate:Oxygen 2-Oxidoreductase (EC 1.1.3.15), encoded by HAO1 or HAO2.
- NAD + (2R)-2-Hydroxy-3-(phosphonatooxy)propanoate → Hydrogen Ion + NADH + Phosphohydroxypyruvic acid in the cytosol. Phosphoglycerate Dehydrogenase (EC 1.1.1.95), encoded by PHGDH.
- L-Glutamic acid + Phosphohydroxypyruvic acid → Oxoglutaric acid + Phosphoserine in the cytosol. Phosphoserine Transaminase (EC 2.6.1.52), encoded by PSAT1 or PSAT1.
- H2O + Phosphoserine → Phosphate + L-Serine in the cytosol. Phosphoserine Phosphatase (L-Serine) (EC 3.1.3.3), encoded by PSPHP1 or PSPH.
- Pyruvic acid + L-Serine → L-Alanine + Hydroxypyruvic acid in the cytosol. L-Serine:Pyruvate Aminotransferase (EC 2.6.1.51), encoded by AGXT.
- L-Serine + Tetrahydrofolic acid ⇌ H2O + Glycine + "5,10-Methylene-THF" in the cytosol. "Glycine Hydroxymethyltransferase, Reversible" (EC 2.1.2.1), encoded by SHMT2 or SHMT1.
- L-Threonine → Ammonia + 2-Ketobutyric acid in the cytosol. L-Threonine Deaminase (EC 4.3.1.19), encoded by SDS or SDSL.
- NAD + 2-Ketobutyric acid + CoA → NADH + CO2 + Propionyl-CoA in the cytosol. "2-Oxobutanoate Dehydrogenase, Cytosolic", no gene assigned.
- Homocysteine + Betaine → Dimethylglycine + L-Methionine in the cytosol. Betaine-Homocysteine S-Methyltransferase (EC 2.1.1.5), encoded by BHMT2 or BHMT.
- Hydrogen Ion + NADPH + Formaldehyde + Sarcosine ⇌ H2O + NADP + Dimethylglycine in the cytosol. "N, N-Dimethylglycine:Electron-Transfer Flavoprotein Oxidoreductase (Demethylating)" (EC 1.5.8.4), encoded by PDPR or DMGDH.
- H2O + FAD + Dimethylglycine → FADH + Formaldehyde + Sarcosine in the mitochondrion. "Dimethylglycine Dehydrogenase, Mitochondrial", encoded by DMGDH.
- Tetrahydrofolic acid + L-Serine ⇌ H2O + Glycine + "5,10-Methylene-THF" in the mitochondrion. "Glycine Hydroxymethyltransferase, Reversible, Mitochondrial" (EC 2.1.2.1), encoded by SHMT2 or SHMT1.
- Hydrogen Ion + Glycine + Succinyl-CoA → CoA + CO2 + 5-Aminolevulinic acid in the mitochondrion. 5-Aminolevulinate Synthase (EC 2.3.1.37), encoded by ALAS2 or GCAT or ALAS1 or ALAS1.
- Hydrogen Ion + Glycine + Lipoamide ⇌ CO2 + S-aminomethyldihydrolipoamide in the mitochondrion. "Glycine-Cleavage Complex (Lipoamide), Mitochondrial" (EC 1.4.4.2), encoded by AMT and DLD and GLDC and GCSH.
- Tetrahydrofolic acid + S-aminomethyldihydrolipoamide → Ammonia + "5,10-Methylene-THF" + Dihydrolipoamide in the mitochondrion. "Glycine-Cleavage System (Lipoamide) Irreversible, Mitochondrial" (EC 2.1.2.10), encoded by AMT and DLD and GLDC and GCSH.
- NAD + Dihydrolipoamide ⇌ Hydrogen Ion + NADH + Lipoamide in the mitochondrion. "Glycine-Cleavage Complex (Lipoamide), Mitochondrial" (EC 1.8.1.-, 1.8.1.4), encoded by AMT and DLD and GLDC and GCSH.
- NAD + (2R)-2-Hydroxy-3-(phosphonatooxy)propanoate → Hydrogen Ion + NADH + Phosphohydroxypyruvic acid in the cytosol. Phosphoglycerate Dehydrogenase (EC 1.1.1.95), encoded by PHGDH.
- L-Glutamic acid + Phosphohydroxypyruvic acid → Oxoglutaric acid + Phosphoserine in the cytosol. Phosphoserine Transaminase (EC 2.6.1.52), encoded by PSAT1 or PSAT1.
- H2O + Phosphoserine → Phosphate + L-Serine in the cytosol. Phosphoserine Phosphatase (L-Serine) (EC 3.1.3.3), encoded by PSPHP1 or PSPH.
- L-Serine + Tetrahydrofolic acid ⇌ H2O + Glycine + "5,10-Methylene-THF" in the cytosol. "Glycine Hydroxymethyltransferase, Reversible" (EC 2.1.2.1), encoded by SHMT2 or SHMT1.
- Oxygen + H2O + Sarcosine → Hydrogen peroxide + Glycine + Formaldehyde in the compartment x. "Sarcosine Oxidase, Peroxisomal" (EC 1.5.3.1), encoded by PIPOX.
- L-Threonine → Ammonia + 2-Ketobutyric acid in the cytosol. L-Threonine Deaminase (EC 4.3.1.19), encoded by SDS or SDSL.
- NAD + 2-Ketobutyric acid + CoA → NADH + CO2 + Propionyl-CoA in the cytosol. "2-Oxobutanoate Dehydrogenase, Cytosolic", no gene assigned.
- Oxygen + Glycolic acid → Hydrogen peroxide + Glyoxylic acid in the cytosol. Glycolate:Oxygen 2-Oxidoreductase (EC 1.1.3.15), encoded by HAO1 or HAO2.
- H2O + Oxygen + Aminoacetone → Hydrogen peroxide + Ammonia + Pyruvaldehyde in the cytosol. Aminoacetone:Oxygen Oxidoreductase (Deaminating) (Flavin-Containing) (EC 1.4.3.21, 1.4.3.4, 1.4.3.6), encoded by AOC3.
- Homocysteine + Betaine → Dimethylglycine + L-Methionine in the cytosol. Betaine-Homocysteine S-Methyltransferase (EC 2.1.1.5), encoded by BHMT2 or BHMT.
- Hydrogen Ion + NADPH + Formaldehyde + Sarcosine ⇌ H2O + NADP + Dimethylglycine in the cytosol. "N, N-Dimethylglycine:Electron-Transfer Flavoprotein Oxidoreductase (Demethylating)" (EC 1.5.8.4), encoded by PDPR or DMGDH.
- Tetrahydrofolic acid + L-Serine ⇌ H2O + Glycine + "5,10-Methylene-THF" in the mitochondrion. "Glycine Hydroxymethyltransferase, Reversible, Mitochondrial" (EC 2.1.2.1), encoded by SHMT2 or SHMT1.
- Hydrogen Ion + Glycine + Succinyl-CoA → CoA + CO2 + 5-Aminolevulinic acid in the mitochondrion. 5-Aminolevulinate Synthase (EC 2.3.1.37), encoded by ALAS2 or GCAT or ALAS1 or ALAS1.
- Acetyl-CoA + Glycine ⇌ CoA + L-2-Amino-3-oxobutanoic acid in the mitochondrion. Glycine C-Acetyltransferase (EC 2.3.1.29, 2.3.1.37), encoded by GCAT.
- Hydrogen Ion + L-2-Amino-3-oxobutanoic acid → CO2 + Aminoacetone in the mitochondrion. "L-2-Amino-3-Oxobutanoate Decarboxylation, Mitochondrial (Spontaneous)" (EC 1.1.1.381), no gene assigned.
- NAD + (2R)-2-Hydroxy-3-(phosphonatooxy)propanoate → Hydrogen Ion + NADH + Phosphohydroxypyruvic acid in the cytosol. Phosphoglycerate Dehydrogenase (EC 1.1.1.95), encoded by PHGDH.
- L-Glutamic acid + Phosphohydroxypyruvic acid → Oxoglutaric acid + Phosphoserine in the cytosol. Phosphoserine Transaminase (EC 2.6.1.52), encoded by PSAT1 or PSAT1.
- H2O + Phosphoserine → Phosphate + L-Serine in the cytosol. Phosphoserine Phosphatase (L-Serine) (EC 3.1.3.3), encoded by PSPHP1 or PSPH.
- L-Serine + Tetrahydrofolic acid ⇌ H2O + Glycine + "5,10-Methylene-THF" in the cytosol. "Glycine Hydroxymethyltransferase, Reversible" (EC 2.1.2.1), encoded by SHMT2 or SHMT1.
- Oxygen + H2O + Sarcosine → Hydrogen peroxide + Glycine + Formaldehyde in the compartment x. "Sarcosine Oxidase, Peroxisomal" (EC 1.5.3.1), encoded by PIPOX.
- L-Threonine → Ammonia + 2-Ketobutyric acid in the cytosol. L-Threonine Deaminase (EC 4.3.1.19), encoded by SDS or SDSL.
- Oxygen + Glycolic acid → Hydrogen peroxide + Glyoxylic acid in the cytosol. Glycolate:Oxygen 2-Oxidoreductase (EC 1.1.3.15), encoded by HAO1 or HAO2.
- Tetrahydrofolic acid + L-Serine ⇌ H2O + Glycine + "5,10-Methylene-THF" in the mitochondrion. "Glycine Hydroxymethyltransferase, Reversible, Mitochondrial" (EC 2.1.2.1), encoded by SHMT2 or SHMT1.
- Hydrogen Ion + Glycine + Succinyl-CoA → CoA + CO2 + 5-Aminolevulinic acid in the mitochondrion. 5-Aminolevulinate Synthase (EC 2.3.1.37), encoded by ALAS2 or GCAT or ALAS1 or ALAS1.
- Hydrogen Ion + Glycine + Lipoamide ⇌ CO2 + S-aminomethyldihydrolipoamide in the mitochondrion. "Glycine-Cleavage Complex (Lipoamide), Mitochondrial" (EC 1.4.4.2), encoded by AMT and DLD and GLDC and GCSH.
- Tetrahydrofolic acid + S-aminomethyldihydrolipoamide → Ammonia + "5,10-Methylene-THF" + Dihydrolipoamide in the mitochondrion. "Glycine-Cleavage System (Lipoamide) Irreversible, Mitochondrial" (EC 2.1.2.10), encoded by AMT and DLD and GLDC and GCSH.
- NAD + Dihydrolipoamide ⇌ Hydrogen Ion + NADH + Lipoamide in the mitochondrion. "Glycine-Cleavage Complex (Lipoamide), Mitochondrial" (EC 1.8.1.-, 1.8.1.4), encoded by AMT and DLD and GLDC and GCSH.
- NAD + (2R)-2-Hydroxy-3-(phosphonatooxy)propanoate → Hydrogen Ion + NADH + Phosphohydroxypyruvic acid in the cytosol. Phosphoglycerate Dehydrogenase (EC 1.1.1.95), encoded by PHGDH.
- L-Glutamic acid + Phosphohydroxypyruvic acid → Oxoglutaric acid + Phosphoserine in the cytosol. Phosphoserine Transaminase (EC 2.6.1.52), encoded by PSAT1 or PSAT1.
- H2O + Phosphoserine → Phosphate + L-Serine in the cytosol. Phosphoserine Phosphatase (L-Serine) (EC 3.1.3.3), encoded by PSPHP1 or PSPH.
- L-Serine + Tetrahydrofolic acid ⇌ H2O + Glycine + "5,10-Methylene-THF" in the cytosol. "Glycine Hydroxymethyltransferase, Reversible" (EC 2.1.2.1), encoded by SHMT2 or SHMT1.
- H2O + NADP + Betaine aldehyde ⇌ 2 Hydrogen Ion + NADPH + Betaine in the cytosol. P-Cumic Alcohol:NADP+ Oxidoreductase (EC 1.2.1.8), encoded by ALDH7A1.
- Homocysteine + Betaine → Dimethylglycine + L-Methionine in the cytosol. Betaine-Homocysteine S-Methyltransferase (EC 2.1.1.5), encoded by BHMT2 or BHMT.
- Hydrogen Ion + NADPH + Formaldehyde + Sarcosine ⇌ H2O + NADP + Dimethylglycine in the cytosol. "N, N-Dimethylglycine:Electron-Transfer Flavoprotein Oxidoreductase (Demethylating)" (EC 1.5.8.4), encoded by PDPR or DMGDH.
- Oxygen + H2O + Sarcosine → Hydrogen peroxide + Glycine + Formaldehyde in the compartment x. "Sarcosine Oxidase, Peroxisomal" (EC 1.5.3.1), encoded by PIPOX.
- L-Threonine → Ammonia + 2-Ketobutyric acid in the cytosol. L-Threonine Deaminase (EC 4.3.1.19), encoded by SDS or SDSL.
- NAD + Choline → Hydrogen Ion + NADH + Betaine aldehyde in the cytosol. HMR_4696 (EC 1.1.99.1), encoded by CHDH.
- Oxygen + Glycolic acid → Hydrogen peroxide + Glyoxylic acid in the cytosol. Glycolate:Oxygen 2-Oxidoreductase (EC 1.1.3.15), encoded by HAO1 or HAO2.
- Tetrahydrofolic acid + L-Serine ⇌ H2O + Glycine + "5,10-Methylene-THF" in the mitochondrion. "Glycine Hydroxymethyltransferase, Reversible, Mitochondrial" (EC 2.1.2.1), encoded by SHMT2 or SHMT1.
- Hydrogen Ion + Glycine + Succinyl-CoA → CoA + CO2 + 5-Aminolevulinic acid in the mitochondrion. 5-Aminolevulinate Synthase (EC 2.3.1.37), encoded by ALAS2 or GCAT or ALAS1 or ALAS1.
- Hydrogen Ion + Glycine + Lipoamide ⇌ CO2 + S-aminomethyldihydrolipoamide in the mitochondrion. "Glycine-Cleavage Complex (Lipoamide), Mitochondrial" (EC 1.4.4.2), encoded by AMT and DLD and GLDC and GCSH.
- Tetrahydrofolic acid + S-aminomethyldihydrolipoamide → Ammonia + "5,10-Methylene-THF" + Dihydrolipoamide in the mitochondrion. "Glycine-Cleavage System (Lipoamide) Irreversible, Mitochondrial" (EC 2.1.2.10), encoded by AMT and DLD and GLDC and GCSH.
- NAD + Dihydrolipoamide ⇌ Hydrogen Ion + NADH + Lipoamide in the mitochondrion. "Glycine-Cleavage Complex (Lipoamide), Mitochondrial" (EC 1.8.1.-, 1.8.1.4), encoded by AMT and DLD and GLDC and GCSH.
- NAD + (2R)-2-Hydroxy-3-(phosphonatooxy)propanoate → Hydrogen Ion + NADH + Phosphohydroxypyruvic acid in the cytosol. Phosphoglycerate Dehydrogenase (EC 1.1.1.95), encoded by PHGDH.
- L-Glutamic acid + Phosphohydroxypyruvic acid → Oxoglutaric acid + Phosphoserine in the cytosol. Phosphoserine Transaminase (EC 2.6.1.52), encoded by PSAT1 or PSAT1.
- Hydrogen Ion + NADPH + Formaldehyde + Sarcosine ⇌ H2O + NADP + Dimethylglycine in the cytosol. "N, N-Dimethylglycine:Electron-Transfer Flavoprotein Oxidoreductase (Demethylating)" (EC 1.5.8.4), encoded by PDPR or DMGDH.
- Oxygen + H2O + Sarcosine → Hydrogen peroxide + Glycine + Formaldehyde in the compartment x. "Sarcosine Oxidase, Peroxisomal" (EC 1.5.3.1), encoded by PIPOX.
- Pyruvic acid + L-Serine → L-Alanine + Hydroxypyruvic acid in the cytosol. L-Serine:Pyruvate Aminotransferase (EC 2.6.1.51), encoded by AGXT.
- L-Serine + Tetrahydrofolic acid ⇌ H2O + Glycine + "5,10-Methylene-THF" in the cytosol. "Glycine Hydroxymethyltransferase, Reversible" (EC 2.1.2.1), encoded by SHMT2 or SHMT1.
- L-Threonine → Ammonia + 2-Ketobutyric acid in the cytosol. L-Threonine Deaminase (EC 4.3.1.19), encoded by SDS or SDSL.
- Oxygen + Glycolic acid → Hydrogen peroxide + Glyoxylic acid in the cytosol. Glycolate:Oxygen 2-Oxidoreductase (EC 1.1.3.15), encoded by HAO1 or HAO2.
- Tetrahydrofolic acid + L-Serine ⇌ H2O + Glycine + "5,10-Methylene-THF" in the mitochondrion. "Glycine Hydroxymethyltransferase, Reversible, Mitochondrial" (EC 2.1.2.1), encoded by SHMT2 or SHMT1.
- Hydrogen Ion + Glycine + Succinyl-CoA → CoA + CO2 + 5-Aminolevulinic acid in the mitochondrion. 5-Aminolevulinate Synthase (EC 2.3.1.37), encoded by ALAS2 or GCAT or ALAS1 or ALAS1.
- Hydrogen Ion + Glycine + Lipoamide ⇌ CO2 + S-aminomethyldihydrolipoamide in the mitochondrion. "Glycine-Cleavage Complex (Lipoamide), Mitochondrial" (EC 1.4.4.2), encoded by AMT and DLD and GLDC and GCSH.
- Tetrahydrofolic acid + S-aminomethyldihydrolipoamide → Ammonia + "5,10-Methylene-THF" + Dihydrolipoamide in the mitochondrion. "Glycine-Cleavage System (Lipoamide) Irreversible, Mitochondrial" (EC 2.1.2.10), encoded by AMT and DLD and GLDC and GCSH.
- NAD + Dihydrolipoamide ⇌ Hydrogen Ion + NADH + Lipoamide in the mitochondrion. "Glycine-Cleavage Complex (Lipoamide), Mitochondrial" (EC 1.8.1.-, 1.8.1.4), encoded by AMT and DLD and GLDC and GCSH.
- NAD + (2R)-2-Hydroxy-3-(phosphonatooxy)propanoate → Hydrogen Ion + NADH + Phosphohydroxypyruvic acid in the cytosol. Phosphoglycerate Dehydrogenase (EC 1.1.1.95), encoded by PHGDH.
- L-Glutamic acid + Phosphohydroxypyruvic acid → Oxoglutaric acid + Phosphoserine in the cytosol. Phosphoserine Transaminase (EC 2.6.1.52), encoded by PSAT1 or PSAT1.
- H2O + Phosphoserine → Phosphate + L-Serine in the cytosol. Phosphoserine Phosphatase (L-Serine) (EC 3.1.3.3), encoded by PSPHP1 or PSPH.
- Pyruvic acid + L-Serine → L-Alanine + Hydroxypyruvic acid in the cytosol. L-Serine:Pyruvate Aminotransferase (EC 2.6.1.51), encoded by AGXT.
- L-Serine + Tetrahydrofolic acid ⇌ H2O + Glycine + "5,10-Methylene-THF" in the cytosol. "Glycine Hydroxymethyltransferase, Reversible" (EC 2.1.2.1), encoded by SHMT2 or SHMT1.
- H2O + NADP + Betaine aldehyde ⇌ 2 Hydrogen Ion + NADPH + Betaine in the cytosol. P-Cumic Alcohol:NADP+ Oxidoreductase (EC 1.2.1.8), encoded by ALDH7A1.
- Homocysteine + Betaine → Dimethylglycine + L-Methionine in the cytosol. Betaine-Homocysteine S-Methyltransferase (EC 2.1.1.5), encoded by BHMT2 or BHMT.
- Hydrogen Ion + NADPH + Formaldehyde + Sarcosine ⇌ H2O + NADP + Dimethylglycine in the cytosol. "N, N-Dimethylglycine:Electron-Transfer Flavoprotein Oxidoreductase (Demethylating)" (EC 1.5.8.4), encoded by PDPR or DMGDH.
- Oxygen + H2O + Sarcosine → Hydrogen peroxide + Glycine + Formaldehyde in the compartment x. "Sarcosine Oxidase, Peroxisomal" (EC 1.5.3.1), encoded by PIPOX.
- L-Threonine → Ammonia + 2-Ketobutyric acid in the cytosol. L-Threonine Deaminase (EC 4.3.1.19), encoded by SDS or SDSL.
- NAD + Choline → Hydrogen Ion + NADH + Betaine aldehyde in the cytosol. HMR_4696 (EC 1.1.99.1), encoded by CHDH.
- Oxygen + Glycolic acid → Hydrogen peroxide + Glyoxylic acid in the cytosol. Glycolate:Oxygen 2-Oxidoreductase (EC 1.1.3.15), encoded by HAO1 or HAO2.
- H2O + Oxygen + Aminoacetone → Hydrogen peroxide + Ammonia + Pyruvaldehyde in the cytosol. Aminoacetone:Oxygen Oxidoreductase (Deaminating) (Flavin-Containing) (EC 1.4.3.21, 1.4.3.4, 1.4.3.6), encoded by AOC3.
- Tetrahydrofolic acid + L-Serine ⇌ H2O + Glycine + "5,10-Methylene-THF" in the mitochondrion. "Glycine Hydroxymethyltransferase, Reversible, Mitochondrial" (EC 2.1.2.1), encoded by SHMT2 or SHMT1.
- Acetyl-CoA + Glycine ⇌ CoA + L-2-Amino-3-oxobutanoic acid in the mitochondrion. Glycine C-Acetyltransferase (EC 2.3.1.29, 2.3.1.37), encoded by GCAT.
- Hydrogen Ion + L-2-Amino-3-oxobutanoic acid → CO2 + Aminoacetone in the mitochondrion. "L-2-Amino-3-Oxobutanoate Decarboxylation, Mitochondrial (Spontaneous)" (EC 1.1.1.381), no gene assigned.
- NAD + (2R)-2-Hydroxy-3-(phosphonatooxy)propanoate → Hydrogen Ion + NADH + Phosphohydroxypyruvic acid in the cytosol. Phosphoglycerate Dehydrogenase (EC 1.1.1.95), encoded by PHGDH.
- L-Glutamic acid + Phosphohydroxypyruvic acid → Oxoglutaric acid + Phosphoserine in the cytosol. Phosphoserine Transaminase (EC 2.6.1.52), encoded by PSAT1 or PSAT1.
- H2O + Phosphoserine → Phosphate + L-Serine in the cytosol. Phosphoserine Phosphatase (L-Serine) (EC 3.1.3.3), encoded by PSPHP1 or PSPH.
- Pyruvic acid + L-Serine → L-Alanine + Hydroxypyruvic acid in the cytosol. L-Serine:Pyruvate Aminotransferase (EC 2.6.1.51), encoded by AGXT.
- L-Serine + Tetrahydrofolic acid ⇌ H2O + Glycine + "5,10-Methylene-THF" in the cytosol. "Glycine Hydroxymethyltransferase, Reversible" (EC 2.1.2.1), encoded by SHMT2 or SHMT1.
- H2O + NADP + Betaine aldehyde ⇌ 2 Hydrogen Ion + NADPH + Betaine in the cytosol. P-Cumic Alcohol:NADP+ Oxidoreductase (EC 1.2.1.8), encoded by ALDH7A1.
- Homocysteine + Betaine → Dimethylglycine + L-Methionine in the cytosol. Betaine-Homocysteine S-Methyltransferase (EC 2.1.1.5), encoded by BHMT2 or BHMT.
- Hydrogen Ion + NADPH + Formaldehyde + Sarcosine ⇌ H2O + NADP + Dimethylglycine in the cytosol. "N, N-Dimethylglycine:Electron-Transfer Flavoprotein Oxidoreductase (Demethylating)" (EC 1.5.8.4), encoded by PDPR or DMGDH.
- Oxygen + H2O + Sarcosine → Hydrogen peroxide + Glycine + Formaldehyde in the compartment x. "Sarcosine Oxidase, Peroxisomal" (EC 1.5.3.1), encoded by PIPOX.
- Acetyl-CoA + L-Homoserine → Hydrogen Ion + CoA + Acetylhomoserine in the mitochondrion. Acetylation of Homoserine, no gene assigned.
- L-Threonine → Ammonia + 2-Ketobutyric acid in the cytosol. L-Threonine Deaminase (EC 4.3.1.19), encoded by SDS or SDSL.
- NAD + 2-Ketobutyric acid + CoA → NADH + CO2 + Propionyl-CoA in the cytosol. "2-Oxobutanoate Dehydrogenase, Cytosolic", no gene assigned.
- NAD + Choline → Hydrogen Ion + NADH + Betaine aldehyde in the cytosol. HMR_4696 (EC 1.1.99.1), encoded by CHDH.
- Tetrahydrofolic acid + L-Serine ⇌ H2O + Glycine + "5,10-Methylene-THF" in the mitochondrion. "Glycine Hydroxymethyltransferase, Reversible, Mitochondrial" (EC 2.1.2.1), encoded by SHMT2 or SHMT1.
- Hydrogen Ion + Glycine + Succinyl-CoA → CoA + CO2 + 5-Aminolevulinic acid in the mitochondrion. 5-Aminolevulinate Synthase (EC 2.3.1.37), encoded by ALAS2 or GCAT or ALAS1 or ALAS1.
- Hydrogen Ion + Glycine + Lipoamide ⇌ CO2 + S-aminomethyldihydrolipoamide in the mitochondrion. "Glycine-Cleavage Complex (Lipoamide), Mitochondrial" (EC 1.4.4.2), encoded by AMT and DLD and GLDC and GCSH.
- Tetrahydrofolic acid + S-aminomethyldihydrolipoamide → Ammonia + "5,10-Methylene-THF" + Dihydrolipoamide in the mitochondrion. "Glycine-Cleavage System (Lipoamide) Irreversible, Mitochondrial" (EC 2.1.2.10), encoded by AMT and DLD and GLDC and GCSH.
- NAD + Dihydrolipoamide ⇌ Hydrogen Ion + NADH + Lipoamide in the mitochondrion. "Glycine-Cleavage Complex (Lipoamide), Mitochondrial" (EC 1.8.1.-, 1.8.1.4), encoded by AMT and DLD and GLDC and GCSH.
- S-Adenosylmethionine + Glycine → Hydrogen Ion + S-Adenosylhomocysteine + Sarcosine in the cytosol. Glycine N-Methyltransferase (EC 2.1.1.156, 2.1.1.162, 2.1.1.20), encoded by GNMT.
- H2O + NADP + Betaine aldehyde ⇌ 2 Hydrogen Ion + NADPH + Betaine in the cytosol. P-Cumic Alcohol:NADP+ Oxidoreductase (EC 1.2.1.8), encoded by ALDH7A1.
- Homocysteine + Betaine → Dimethylglycine + L-Methionine in the cytosol. Betaine-Homocysteine S-Methyltransferase (EC 2.1.1.5), encoded by BHMT2 or BHMT.
- Hydrogen Ion + NADPH + Formaldehyde + Sarcosine ⇌ H2O + NADP + Dimethylglycine in the cytosol. "N, N-Dimethylglycine:Electron-Transfer Flavoprotein Oxidoreductase (Demethylating)" (EC 1.5.8.4), encoded by PDPR or DMGDH.
- H2O + NAD + Betaine aldehyde ⇌ 2 Hydrogen Ion + NADH + Betaine in the cytosol. P-Cumic Alcohol:NAD+ Oxidoreductase (EC 1.2.1.8), encoded by ALDH7A1.
- NAD + (2R)-2-Hydroxy-3-(phosphonatooxy)propanoate → Hydrogen Ion + NADH + Phosphohydroxypyruvic acid in the cytosol. Phosphoglycerate Dehydrogenase (EC 1.1.1.95), encoded by PHGDH.
- L-Glutamic acid + Phosphohydroxypyruvic acid → Oxoglutaric acid + Phosphoserine in the cytosol. Phosphoserine Transaminase (EC 2.6.1.52), encoded by PSAT1 or PSAT1.
- H2O + Phosphoserine → Phosphate + L-Serine in the cytosol. Phosphoserine Phosphatase (L-Serine) (EC 3.1.3.3), encoded by PSPHP1 or PSPH.
- Pyruvic acid + L-Serine → L-Alanine + Hydroxypyruvic acid in the cytosol. L-Serine:Pyruvate Aminotransferase (EC 2.6.1.51), encoded by AGXT.
- Oxygen + H2O + Sarcosine → Hydrogen peroxide + Glycine + Formaldehyde in the compartment x. "Sarcosine Oxidase, Peroxisomal" (EC 1.5.3.1), encoded by PIPOX.
- L-Threonine → Ammonia + 2-Ketobutyric acid in the cytosol. L-Threonine Deaminase (EC 4.3.1.19), encoded by SDS or SDSL.
- NAD + 2-Ketobutyric acid + CoA → NADH + CO2 + Propionyl-CoA in the cytosol. "2-Oxobutanoate Dehydrogenase, Cytosolic", no gene assigned.
- NAD + Choline → Hydrogen Ion + NADH + Betaine aldehyde in the cytosol. HMR_4696 (EC 1.1.99.1), encoded by CHDH.
- H2O + Oxygen + Aminoacetone → Hydrogen peroxide + Ammonia + Pyruvaldehyde in the cytosol. Aminoacetone:Oxygen Oxidoreductase (Deaminating) (Flavin-Containing) (EC 1.4.3.21, 1.4.3.4, 1.4.3.6), encoded by AOC3.
- Tetrahydrofolic acid + L-Serine ⇌ H2O + Glycine + "5,10-Methylene-THF" in the mitochondrion. "Glycine Hydroxymethyltransferase, Reversible, Mitochondrial" (EC 2.1.2.1), encoded by SHMT2 or SHMT1.
- Hydrogen Ion + Glycine + Succinyl-CoA → CoA + CO2 + 5-Aminolevulinic acid in the mitochondrion. 5-Aminolevulinate Synthase (EC 2.3.1.37), encoded by ALAS2 or GCAT or ALAS1 or ALAS1.
- Hydrogen Ion + Glycine + Lipoamide ⇌ CO2 + S-aminomethyldihydrolipoamide in the mitochondrion. "Glycine-Cleavage Complex (Lipoamide), Mitochondrial" (EC 1.4.4.2), encoded by AMT and DLD and GLDC and GCSH.
- Tetrahydrofolic acid + S-aminomethyldihydrolipoamide → Ammonia + "5,10-Methylene-THF" + Dihydrolipoamide in the mitochondrion. "Glycine-Cleavage System (Lipoamide) Irreversible, Mitochondrial" (EC 2.1.2.10), encoded by AMT and DLD and GLDC and GCSH.
- NAD + Dihydrolipoamide ⇌ Hydrogen Ion + NADH + Lipoamide in the mitochondrion. "Glycine-Cleavage Complex (Lipoamide), Mitochondrial" (EC 1.8.1.-, 1.8.1.4), encoded by AMT and DLD and GLDC and GCSH.
- NAD + (2R)-2-Hydroxy-3-(phosphonatooxy)propanoate → Hydrogen Ion + NADH + Phosphohydroxypyruvic acid in the cytosol. Phosphoglycerate Dehydrogenase (EC 1.1.1.95), encoded by PHGDH.
- L-Glutamic acid + Phosphohydroxypyruvic acid → Oxoglutaric acid + Phosphoserine in the cytosol. Phosphoserine Transaminase (EC 2.6.1.52), encoded by PSAT1 or PSAT1.
- H2O + Phosphoserine → Phosphate + L-Serine in the cytosol. Phosphoserine Phosphatase (L-Serine) (EC 3.1.3.3), encoded by PSPHP1 or PSPH.
- Pyruvic acid + L-Serine → L-Alanine + Hydroxypyruvic acid in the cytosol. L-Serine:Pyruvate Aminotransferase (EC 2.6.1.51), encoded by AGXT.
- L-Serine + Tetrahydrofolic acid ⇌ H2O + Glycine + "5,10-Methylene-THF" in the cytosol. "Glycine Hydroxymethyltransferase, Reversible" (EC 2.1.2.1), encoded by SHMT2 or SHMT1.
- H2O + NAD + Betaine aldehyde ⇌ 2 Hydrogen Ion + NADH + Betaine in the cytosol. P-Cumic Alcohol:NAD+ Oxidoreductase (EC 1.2.1.8), encoded by ALDH7A1.
- Homocysteine + Betaine → Dimethylglycine + L-Methionine in the cytosol. Betaine-Homocysteine S-Methyltransferase (EC 2.1.1.5), encoded by BHMT2 or BHMT.
- Oxygen + H2O + Sarcosine → Hydrogen peroxide + Glycine + Formaldehyde in the compartment x. "Sarcosine Oxidase, Peroxisomal" (EC 1.5.3.1), encoded by PIPOX.
- L-Threonine → Ammonia + 2-Ketobutyric acid in the cytosol. L-Threonine Deaminase (EC 4.3.1.19), encoded by SDS or SDSL.
- NAD + Choline → Hydrogen Ion + NADH + Betaine aldehyde in the cytosol. HMR_4696 (EC 1.1.99.1), encoded by CHDH.
- Oxygen + Glycolic acid → Hydrogen peroxide + Glyoxylic acid in the cytosol. Glycolate:Oxygen 2-Oxidoreductase (EC 1.1.3.15), encoded by HAO1 or HAO2.
- Tetrahydrofolic acid + L-Serine ⇌ H2O + Glycine + "5,10-Methylene-THF" in the mitochondrion. "Glycine Hydroxymethyltransferase, Reversible, Mitochondrial" (EC 2.1.2.1), encoded by SHMT2 or SHMT1.
- Hydrogen Ion + Glycine + Succinyl-CoA → CoA + CO2 + 5-Aminolevulinic acid in the mitochondrion. 5-Aminolevulinate Synthase (EC 2.3.1.37), encoded by ALAS2 or GCAT or ALAS1 or ALAS1.
- NAD + (2R)-2-Hydroxy-3-(phosphonatooxy)propanoate → Hydrogen Ion + NADH + Phosphohydroxypyruvic acid in the cytosol. Phosphoglycerate Dehydrogenase (EC 1.1.1.95), encoded by PHGDH.
- L-Glutamic acid + Phosphohydroxypyruvic acid → Oxoglutaric acid + Phosphoserine in the cytosol. Phosphoserine Transaminase (EC 2.6.1.52), encoded by PSAT1 or PSAT1.
- H2O + Phosphoserine → Phosphate + L-Serine in the cytosol. Phosphoserine Phosphatase (L-Serine) (EC 3.1.3.3), encoded by PSPHP1 or PSPH.
- L-Serine + Tetrahydrofolic acid ⇌ H2O + Glycine + "5,10-Methylene-THF" in the cytosol. "Glycine Hydroxymethyltransferase, Reversible" (EC 2.1.2.1), encoded by SHMT2 or SHMT1.
- Hydrogen Ion + NADPH + Formaldehyde + Sarcosine ⇌ H2O + NADP + Dimethylglycine in the cytosol. "N, N-Dimethylglycine:Electron-Transfer Flavoprotein Oxidoreductase (Demethylating)" (EC 1.5.8.4), encoded by PDPR or DMGDH.
- Oxygen + H2O + Sarcosine → Hydrogen peroxide + Glycine + Formaldehyde in the compartment x. "Sarcosine Oxidase, Peroxisomal" (EC 1.5.3.1), encoded by PIPOX.
- Tetrahydrofolic acid + L-Serine ⇌ H2O + Glycine + "5,10-Methylene-THF" in the mitochondrion. "Glycine Hydroxymethyltransferase, Reversible, Mitochondrial" (EC 2.1.2.1), encoded by SHMT2 or SHMT1.
- H2O + Phosphoserine → Phosphate + L-Serine in the cytosol. Phosphoserine Phosphatase (L-Serine) (EC 3.1.3.3), encoded by PSPHP1 or PSPH.
- Pyruvic acid + L-Serine → L-Alanine + Hydroxypyruvic acid in the cytosol. L-Serine:Pyruvate Aminotransferase (EC 2.6.1.51), encoded by AGXT.
- L-Serine + Tetrahydrofolic acid ⇌ H2O + Glycine + "5,10-Methylene-THF" in the cytosol. "Glycine Hydroxymethyltransferase, Reversible" (EC 2.1.2.1), encoded by SHMT2 or SHMT1.
- Tetrahydrofolic acid + L-Serine ⇌ H2O + Glycine + "5,10-Methylene-THF" in the mitochondrion. "Glycine Hydroxymethyltransferase, Reversible, Mitochondrial" (EC 2.1.2.1), encoded by SHMT2 or SHMT1.
- Hydrogen Ion + Glycine + Lipoamide ⇌ CO2 + S-aminomethyldihydrolipoamide in the mitochondrion. "Glycine-Cleavage Complex (Lipoamide), Mitochondrial" (EC 1.4.4.2), encoded by AMT and DLD and GLDC and GCSH.
- Tetrahydrofolic acid + S-aminomethyldihydrolipoamide → Ammonia + "5,10-Methylene-THF" + Dihydrolipoamide in the mitochondrion. "Glycine-Cleavage System (Lipoamide) Irreversible, Mitochondrial" (EC 2.1.2.10), encoded by AMT and DLD and GLDC and GCSH.
- NAD + Dihydrolipoamide ⇌ Hydrogen Ion + NADH + Lipoamide in the mitochondrion. "Glycine-Cleavage Complex (Lipoamide), Mitochondrial" (EC 1.8.1.-, 1.8.1.4), encoded by AMT and DLD and GLDC and GCSH.
- H2O + Phosphoserine → Phosphate + L-Serine in the cytosol. Phosphoserine Phosphatase (L-Serine) (EC 3.1.3.3), encoded by PSPHP1 or PSPH.
- Pyruvic acid + L-Serine → L-Alanine + Hydroxypyruvic acid in the cytosol. L-Serine:Pyruvate Aminotransferase (EC 2.6.1.51), encoded by AGXT.
- L-Serine + Tetrahydrofolic acid ⇌ H2O + Glycine + "5,10-Methylene-THF" in the cytosol. "Glycine Hydroxymethyltransferase, Reversible" (EC 2.1.2.1), encoded by SHMT2 or SHMT1.
- Tetrahydrofolic acid + L-Serine ⇌ H2O + Glycine + "5,10-Methylene-THF" in the mitochondrion. "Glycine Hydroxymethyltransferase, Reversible, Mitochondrial" (EC 2.1.2.1), encoded by SHMT2 or SHMT1.
- Pyruvic acid + L-Serine → L-Alanine + Hydroxypyruvic acid in the cytosol. L-Serine:Pyruvate Aminotransferase (EC 2.6.1.51), encoded by AGXT.
- L-Serine + Tetrahydrofolic acid ⇌ H2O + Glycine + "5,10-Methylene-THF" in the cytosol. "Glycine Hydroxymethyltransferase, Reversible" (EC 2.1.2.1), encoded by SHMT2 or SHMT1.
- Tetrahydrofolic acid + L-Serine ⇌ H2O + Glycine + "5,10-Methylene-THF" in the mitochondrion. "Glycine Hydroxymethyltransferase, Reversible, Mitochondrial" (EC 2.1.2.1), encoded by SHMT2 or SHMT1.
- Hydrogen Ion + Glycine + Lipoamide ⇌ CO2 + S-aminomethyldihydrolipoamide in the mitochondrion. "Glycine-Cleavage Complex (Lipoamide), Mitochondrial" (EC 1.4.4.2), encoded by AMT and DLD and GLDC and GCSH.
- Tetrahydrofolic acid + S-aminomethyldihydrolipoamide → Ammonia + "5,10-Methylene-THF" + Dihydrolipoamide in the mitochondrion. "Glycine-Cleavage System (Lipoamide) Irreversible, Mitochondrial" (EC 2.1.2.10), encoded by AMT and DLD and GLDC and GCSH.
- NAD + Dihydrolipoamide ⇌ Hydrogen Ion + NADH + Lipoamide in the mitochondrion. "Glycine-Cleavage Complex (Lipoamide), Mitochondrial" (EC 1.8.1.-, 1.8.1.4), encoded by AMT and DLD and GLDC and GCSH.
- NAD + (2R)-2-Hydroxy-3-(phosphonatooxy)propanoate → Hydrogen Ion + NADH + Phosphohydroxypyruvic acid in the cytosol. Phosphoglycerate Dehydrogenase (EC 1.1.1.95), encoded by PHGDH.
- L-Glutamic acid + Phosphohydroxypyruvic acid → Oxoglutaric acid + Phosphoserine in the cytosol. Phosphoserine Transaminase (EC 2.6.1.52), encoded by PSAT1 or PSAT1.
- H2O + Phosphoserine → Phosphate + L-Serine in the cytosol. Phosphoserine Phosphatase (L-Serine) (EC 3.1.3.3), encoded by PSPHP1 or PSPH.
- Pyruvic acid + L-Serine → L-Alanine + Hydroxypyruvic acid in the cytosol. L-Serine:Pyruvate Aminotransferase (EC 2.6.1.51), encoded by AGXT.
- L-Serine + Tetrahydrofolic acid ⇌ H2O + Glycine + "5,10-Methylene-THF" in the cytosol. "Glycine Hydroxymethyltransferase, Reversible" (EC 2.1.2.1), encoded by SHMT2 or SHMT1.
- Tetrahydrofolic acid + L-Serine ⇌ H2O + Glycine + "5,10-Methylene-THF" in the mitochondrion. "Glycine Hydroxymethyltransferase, Reversible, Mitochondrial" (EC 2.1.2.1), encoded by SHMT2 or SHMT1.
- Hydrogen Ion + Glycine + Lipoamide ⇌ CO2 + S-aminomethyldihydrolipoamide in the mitochondrion. "Glycine-Cleavage Complex (Lipoamide), Mitochondrial" (EC 1.4.4.2), encoded by AMT and DLD and GLDC and GCSH.
- Tetrahydrofolic acid + S-aminomethyldihydrolipoamide → Ammonia + "5,10-Methylene-THF" + Dihydrolipoamide in the mitochondrion. "Glycine-Cleavage System (Lipoamide) Irreversible, Mitochondrial" (EC 2.1.2.10), encoded by AMT and DLD and GLDC and GCSH.
- NAD + Dihydrolipoamide ⇌ Hydrogen Ion + NADH + Lipoamide in the mitochondrion. "Glycine-Cleavage Complex (Lipoamide), Mitochondrial" (EC 1.8.1.-, 1.8.1.4), encoded by AMT and DLD and GLDC and GCSH.
- 3-Methylcrotonyl-CoA + Glycine ⇌ Hydrogen Ion + CoA + 3-Methylcrotonoylglycine in the mitochondrion. Glycine N-Acyltransferase, encoded by GLYAT.
- L-Serine + Tetrahydrofolic acid ⇌ H2O + Glycine + "5,10-Methylene-THF" in the cytosol. "Glycine Hydroxymethyltransferase, Reversible" (EC 2.1.2.1), encoded by SHMT2 or SHMT1.
- Pyruvic acid + L-Serine → L-Alanine + Hydroxypyruvic acid in the cytosol. L-Serine:Pyruvate Aminotransferase (EC 2.6.1.51), encoded by AGXT.
- Tetrahydrofolic acid + L-Serine ⇌ Glycine + H2O + "5,10-Methylene-THF" in the mitochondrion. "Glycine Hydroxymethyltransferase, Reversible, Mitochondrial" (EC 2.1.2.1), encoded by SHMT2 or SHMT1.
- Succinyl-CoA + Hydrogen Ion + Glycine → 5-Aminolevulinic acid + CoA + CO2 in the mitochondrion. 5-Aminolevulinate Synthase (EC 2.3.1.37), encoded by ALAS2 or GCAT or ALAS1 or ALAS1.
- H2O + Oxygen + Aminoacetone → Hydrogen peroxide + Ammonia + Pyruvaldehyde in the cytosol. Aminoacetone:Oxygen Oxidoreductase (Deaminating) (Flavin-Containing) (EC 1.4.3.21, 1.4.3.4, 1.4.3.6), encoded by AOC3.
- L-Serine → H2O + 2-Aminoacrylic acid in the cytosol. L-Serine Hydro-Lyase (EC 4.3.1.17), encoded by SDS.
- H2O + 2-Aminoacrylic acid → Ammonia + Pyruvic acid in the cytosol. 2-Aminoacrylate Hydrolysis (EC 4.3.1.17), encoded by SDS.
- Pyruvic acid + L-Serine → L-Alanine + Hydroxypyruvic acid in the cytosol. L-Serine:Pyruvate Aminotransferase (EC 2.6.1.51), encoded by AGXT.
- FAD + Choline → FADH + Betaine aldehyde in the mitochondrion. "Choline Dehydrogenase (FAD Acceptor), Mitochondrial" (EC 1.1.99.1), encoded by CHDH.
- H2O + NAD + Betaine aldehyde → 2 Hydrogen Ion + NADH + Betaine in the mitochondrion. "Betaine-Aldehyde Dehydrogenase, Mitochondrial" (EC 1.2.1.8), no gene assigned.
- Hydrogen Ion + Glycine + Succinyl-CoA → CoA + CO2 + 5-Aminolevulinic acid in the mitochondrion. 5-Aminolevulinate Synthase (EC 2.3.1.37), encoded by ALAS2 or GCAT or ALAS1 or ALAS1.
- Tetrahydrofolic acid + L-Serine ⇌ H2O + Glycine + "5,10-Methylene-THF" in the mitochondrion. "Glycine Hydroxymethyltransferase, Reversible, Mitochondrial" (EC 2.1.2.1), encoded by SHMT2 or SHMT1.
- Hydrogen Ion + Glycine + Succinyl-CoA → CoA + CO2 + 5-Aminolevulinic acid in the mitochondrion. 5-Aminolevulinate Synthase (EC 2.3.1.37), encoded by ALAS2 or GCAT or ALAS1 or ALAS1.
- 3-Methylcrotonyl-CoA + Glycine ⇌ Hydrogen Ion + CoA + 3-Methylcrotonoylglycine in the mitochondrion. Glycine N-Acyltransferase, encoded by GLYAT.
- Isovaleryl-CoA + Glycine ⇌ Hydrogen Ion + CoA + Isovalerylglycine in the mitochondrion. Glycine N-Acyltransferase (EC 2.3.1.13), encoded by GLYAT.
- 2-Methylbutyryl-CoA + Glycine ⇌ Hydrogen Ion + CoA + 2-Methylbutyrylglycine in the mitochondrion. Glycine N-Acyltransferase, encoded by GLYAT.
- H2O + 2-Aminoacrylic acid → Ammonia + Pyruvic acid in the cytosol. 2-Aminoacrylate Hydrolysis (EC 4.3.1.17), encoded by SDS.
- L-Serine + Tetrahydrofolic acid ⇌ H2O + Glycine + "5,10-Methylene-THF" in the cytosol. "Glycine Hydroxymethyltransferase, Reversible" (EC 2.1.2.1), encoded by SHMT2 or SHMT1.